Organism: Saccharomyces cerevisiae S288C
Source: YMDB

## Reactions of these enzymes among the pathway's metabolites
1. PA(14:1(11Z)/15:1(9Z)) + Hydrogen Ion + Cytidine triphosphate => Pyrophosphate + CDP-DG(14:1(11Z)/15:1(9Z)); enzyme: Phosphatidate cytidylyltransferase (CDS1), Phosphatidate cytidylyltransferase, mitochondrial (TAM41)
2. CDP-DG(14:1(11Z)/15:1(9Z)) + Glycerol 3-phosphate => PGP(16:0/16:0) + Hydrogen Ion + Cytidine monophosphate; enzyme: CDP-diacylglycerol--glycerol-3-phosphate 3-phosphatidyltransferase (PGS1)
3. PGP(16:0/16:0) + water => phosphate + PG(16:0/16:0); enzyme: Phosphatidylglycerophosphatase GEP4, mitochondrial (GEP4)
4. PG(16:0/16:0) + CDP-DG(16:0/25:1(11Z)) => Cytidine monophosphate + Hydrogen Ion + CL(14:1(11Z)/15:1(9Z)/16:0/25:1(11Z)); enzyme: Cardiolipin synthase (CRD1)
5. CL(14:1(11Z)/15:1(9Z)/16:0/25:1(11Z)) => 1-MLCL(0:0/16:0/16:0/16:0); enzyme: Cld1p (N1P9W4)
6. 2-MLCL(16:0/16:0/16:0/0:0) => CL(14:1(11Z)/15:1(9Z)/16:0/25:1(11Z)); enzyme: Taz1p (N1NWI7)

## Proteins
Probable 1-acyl-sn-glycerol-3-phosphate acyltransferase (SLC1, YDL052C, P33333); Glycerol-3-phosphate O-acyltransferase 1 (GPT1, YBL011W, P32784); Glycerol-3-phosphate O-acyltransferase 2 (GPT2, YKR067W, P36148); Lysophospholipid acyltransferase (ALE1, YOR175C, Q08548); CDP-diacylglycerol--glycerol-3-phosphate 3-phosphatidyltransferase (PGS1, YCL004W, P25578); Phosphatidate cytidylyltransferase (CDS1, YBR029C, P38221); Cardiolipin synthase (CRD1, YDL142C, Q07560); Lipase 5 (TGL5, YOR081C, Q12043); Lipase 4 (TGL4, YKR089C, P36165); Phosphatidylglycerophosphatase GEP4, mitochondrial (GEP4, YHR100C, P38812); Taz1p (N1NWI7); Cld1p (N1P9W4); Mitochondrial distribution and morphology protein 35 (MDM35, YKL053C-A, O60200); Mitochondrial distribution and morphology protein 10 (MDM10, YAL010C, P18409); Maintenance of mitochondrial morphology protein 1 (MMM1, YLL006W, P41800); Mitochondrial distribution and morphology protein 34 (MDM34, YGL219C, P53083); Phosphatidate cytidylyltransferase, mitochondrial (TAM41, YGR046W, P53230); Protein UPS1, mitochondrial (UPS1, YLR193C, Q05776); Lysophosphatidic acid:oleoyl-CoA acyltransferase 1 (LOA1, YPR139C, Q06508); Mitochondrial distribution and morphology protein 12 (MDM12, YOL009C, Q92328)

## Metabolites
Coenzyme A; Glycerol 3-phosphate; Pyrophosphate; LPA(16:0/0:0); Cytidine triphosphate; Palmityl-CoA; Dihydroxyacetone phosphate; Cytidine monophosphate; NADPH; NADP; hexadec-2-enoyl-CoA; palmitoyl-CoA; hydron; water; phosphate; PA(16:0/16:1(9Z)); CL(14:1(11Z)/15:1(9Z)/16:0/25:1(11Z)); 1-MLCL(0:0/16:0/16:0/16:0); 2-MLCL(16:0/16:0/16:0/0:0); CDP-DG(14:1(11Z)/15:1(9Z)); CDP-DG(16:0/25:1(11Z)); PA(14:1(11Z)/15:1(9Z)); PGP(16:0/16:0); PG(16:0/16:0); Glycerone phosphate

Pathway: Cardiolipin Biosynthesis CL(14:1(11Z)/15:1(9Z)/16:0/25:1(11Z)) (PW009925)